Glycerolipid metabolism in an organism or community that the file does not name
Subsystem of GintestinalisAssemblageBGS_B (maureencarey/paradigm), a genome-scale metabolic model of an organism or community that the file does not name. It holds 9 reactions and 4 genes.
The model file names no subsystems; reactions are grouped by the subsystem or pathway that their identifiers have in BiGG, VMH, KEGG or MetaCyc, so a group may be only a fragment of its pathway.

reaction | equation | compartment | EC | gene rule | PMID
ALCD19y: Alcohol dehydrogenase  glycerol  NADP | D-Glyceraldehyde + H+ + NADPH → Glycerol + NADP+ | cytosol | 1.1.1.72, 1.1.1.2, 1.1.1.372, 1.1.1.21 | GSB_7260-t26_1-p1 or GSB_9008-t26_1-p1 | -
GLYCDy: Glycerol dehydrogenase  NADP dependent | Glycerol + NADP+ → Dihydroxyacetone + H+ + NADPH | cytosol | 1.1.1.156 | GSB_7260-t26_1-p1 | -
FACOAL18111Z: Long-chain acyl-CoA synthetase (18:1(11Z)) | ATP + CoA + Octadecenoate (n-C18:1) → AMP + (11Z)-octadecenoyl-coa + Diphosphate | cytosol | - | GSB_9062-t26_1-p1 | -
G3PAT181_1: Glycerol-3-phosphate: acyl-coa acyltransferase (18:1(11Z)) | Glycerol 3-phosphate + (11Z)-octadecenoyl-coa → 1-octadec-11-enoyl-sn-glycerol 3-phosphate + CoA | cytosol | - | GSB_14403-t26_1-p1 | -
G3PAT160_1: Glycerol-3-phosphate: acyl-coa acyltransferase (16:0) | Glycerol 3-phosphate + Palmitoyl-CoA (n-C16:0CoA) → 1-hexadecanoyl-sn-glycerol 3-phosphate + CoA | cytosol | 2.3.1.15 | GSB_14403-t26_1-p1 | -
FACOAL181_1: Long-chain acyl-CoA synthetase (18:1(9Z)) | ATP + CoA + Octadecenoate (18:1(9Z)) → AMP + (9Z)-octadecenoyl-coa + Diphosphate | cytosol | - | GSB_9062-t26_1-p1 | -
G3PAT1819Z: Glycerol-3-phosphate: acyl-coa acyltransferase (18:1(9Z)) | Glycerol 3-phosphate + (9Z)-octadecenoyl-coa → 1-octadec-9-enoyl-sn-glycerol 3-phosphate + CoA | cytosol | - | GSB_14403-t26_1-p1 | -
FACOAL180_1: Long-chain acyl-CoA synthetase (18:0) | ATP + CoA + Octadecanoate (n-C18:0) → AMP + Octadecanoyl-coa + Diphosphate | cytosol | - | GSB_9062-t26_1-p1 | -
G3PAT180_1: Glycerol-3-phosphate: acyl-coa acyltransferase (18:0) | Glycerol 3-phosphate + Octadecanoyl-coa → 1-octadecanoyl-sn-glycerol 3-phosphate + CoA | cytosol | - | GSB_14403-t26_1-p1 | -